Benzoate degradation in Escherichia coli 99 1775
Subsystem of AGORA2 Escherichia coli 99 1775, a genome-scale metabolic model of Escherichia coli 99 1775, version 2.01. It holds 3 reactions and 2 genes.

- CoA + 3-Oxoadipyl-CoA => Acetyl-CoA + Succinyl-CoA in the cytosol. 3-oxoadipyl-CoA thiolase (EC 2.3.1.174), no gene assigned.
- cis-1,2-dihydroxycyclohexa-3,5-diene-1-carboxylate + NAD+ => Catechol + CO2 + H+ + NADH in the cytosol. 1,2-dihydrodihydroxybenzoate dehydrogenase (EC 1.3.1.25), encoded by WP_000347633.1.
- Benzoylformate + H+ <=> Benzaldehyde + CO2 in the cytosol. benzoylformate carboxy-lyase, encoded by BB93_RS13775.

Genes: WP_000347633.1, BB93_RS13775